One subsystem of Model Exported from COBRA Toolbox (emilpaulitz/PCM), a genome-scale metabolic model of an organism or community that the file does not name: 5 reactions and 2 genes.

reaction | equation | compartment | EC | gene rule | PMID
NAD kinase | Adenosine 5-triphosphate + Nicotinamide adenine dinucleotide => Nicotinamide adenine dinucleotide phosphate + Adenosine 5-diphosphate + H+, proton | chloroplast | 2.7.1.23 | ATZin9_1G29890 | -
ATP:NADH 2'-phosphotransferase | Adenosine 5-triphosphate + Nicotinamide adenine dinucleotide - reduced => Nicotinamide adenine dinucleotide phosphate - reduced + Adenosine 5-diphosphate + H+, proton | chloroplast | - | - | -
NADPH:NAD+ oxidoreductase | Nicotinamide adenine dinucleotide phosphate - reduced + Nicotinamide adenine dinucleotide => Nicotinamide adenine dinucleotide - reduced + Nicotinamide adenine dinucleotide phosphate | chloroplast | - | - | -
NADPH:NAD+ oxidoreductase (reversible) | Nicotinamide adenine dinucleotide - reduced + Nicotinamide adenine dinucleotide phosphate => Nicotinamide adenine dinucleotide phosphate - reduced + Nicotinamide adenine dinucleotide | chloroplast | - | - | -
NADP+ 2'-phosphohydrolase | H2O, water + Nicotinamide adenine dinucleotide phosphate => Orthophosphate + Nicotinamide adenine dinucleotide | chloroplast | - | ATZin9_2G29290 | -

Subsystem: MetaCyc:NAD(P)/NADPH interconversion